Riboflavin metabolism in Rothia dentocariosa
Subsystem of 2047.689 (emmamglass/Bacterial_Pathogens_GENRE_Database), a genome-scale metabolic model of Rothia dentocariosa. It holds 10 reactions and 11 genes.
The model file names no subsystems; reactions are grouped by the subsystem or pathway that their identifiers have in BiGG, VMH, KEGG or MetaCyc, so a group may be only a fragment of its pathway.
Gene identifiers with a prefix, such as erm:EYR00_04730, appear to be sequence matches in KEGG and can belong to other species.

reaction | equation | compartment | EC | gene rule | PMID
rxn31834_c: 5-amino-6-(5-phosphoribitylamino)uracil phosphatase | 5-Amino-6--5-phosphoribitylaminouracil + H2O -> 4--1-D-Ribitylamino-5-aminouracil + Phosphate | cytosol | 3.1.3.-, 3.1.3.104 | erm:EYR00_04730 or exm:U719_03995 or raj:RA11412_1044 or lmf:LMOf2365_2296 or rter:IDM49_00360 | -
rxn32021_c: 5-amino-6-(D-ribitylamino)uracil butanedionetransferase | 4--1-D-Ribitylamino-5-aminouracil + 3-4-dihydroxy-2-butanone4-phosphate -> 6-7-Dimethyl-8--1-D-ribityllumazine + 2 H2O + Phosphate + H+ | cytosol | 2.5.1.78 | rdn:HMPREF0733_11817 | -
rxn00048_c: 6,7-Dimethyl-8-(1-D-Ribityl)Lumazine:6,7-Dimethyl-8-(1-D-Ribityl)Lumazine 2,3-Butanediyltransferase | 2 6-7-Dimethyl-8--1-D-ribityllumazine + H+ -> Riboflavin + 4--1-D-Ribitylamino-5-aminouracil | cytosol | 2.5.1.9 | - | -
rxn32424_c: ATP:riboflavin 5'-phosphotransferase | ATP + Riboflavin <-> ADP + FMN | cytosol | 2.7.1.26 | sbr:SY1_23010 or rdn:HMPREF0733_11554 | -
rxn38689_c: Fmn Hydrolase | H2O + FMN -> Riboflavin + Phosphate + H+ | cytosol | 3.1.3.-, 3.1.3.102, 3.1.3.2 | erm:EYR00_04730 or raj:RA11412_1044 | -
rxn33129_c: ATP:FMN adenylyltransferase | ATP + FMN -> PPi + FAD | cytosol | 2.7.7.2 | sbr:SY1_23010 or rdn:HMPREF0733_11554 | -
rxn32814_c: 3,4-Dihydroxy-2-butanone 4-phosphate synthase | D-Ribulose5-phosphate -> 3-4-dihydroxy-2-butanone4-phosphate + Formate + H+ | cytosol | 4.1.99.12 | rdn:HMPREF0733_11815 | -
rxn33143_c: 5-Amino-6-(5-Phosphoribitylamino)Uracil:Nadp+ 1'-Oxidoreductase | NADP + 5-Amino-6--5-phosphoribitylaminouracil <-> NADPH + H+ + 5-Amino-6--5-phosphoribosylaminouracil | cytosol | 1.1.1.193 | rdn:HMPREF0733_11814 | -
rxn32287_c: GTP 7,8-8,9-dihydrolase (diphosphate-forming) | 3 H2O + GTP -> PPi + Formate + 3 H+ + 2,5-Diamino-6-(5'-phosphoribosylamino)-4-pyrimidineone | cytosol | 3.5.4.25 | rdn:HMPREF0733_11816 | -
rxn32932_c: 2,5-Diamino-6-hydroxy-4-(5-phosphoribosylamino)-pyrimidine 2-aminohydrolase | 2,5-Diamino-6-(5'-phosphoribosylamino)-4-pyrimidineone + H2O + H+ -> 5-Amino-6--5-phosphoribosylaminouracil + NH3 | cytosol | 3.5.4.26 | rdn:HMPREF0733_11814 | -

Genes: erm:EYR00_04730, exm:U719_03995, raj:RA11412_1044, lmf:LMOf2365_2296, rter:IDM49_00360, sbr:SY1_23010, rdn:HMPREF0733_11554, rdn:HMPREF0733_11815, rdn:HMPREF0733_11814, rdn:HMPREF0733_11817, rdn:HMPREF0733_11816